Penicillin and cephalosporin biosynthesis - Mycobacterium tuberculosis KZN 4207
KEGG pathway mtk00311
Organism: Mycobacterium tuberculosis KZN 4207 (Prokaryotes > Bacteria > Actinomycetota > Mycobacterium)
The steps and any description are KEGG's general ones. This genome's genes are matched to them by orthology.
Class: Metabolism > Biosynthesis of other secondary metabolites

Reactions
Cephalosporin C => (7R)-7-(5-Carboxy-5-oxopentanoyl)aminocephalosporinate. Cephalosporin C + H2O + Oxygen <=> (7R)-7-(5-Carboxy-5-oxopentanoyl)aminocephalosporinate + Ammonia + Hydrogen peroxide (R07400, EC 1.4.3.3). Catalysed by D-amino-acid oxidase: TBSG_02098.
Penicillin => Penicilloic acid. Penicillin + H2O <=> Penicilloic acid (R06363, EC 3.5.2.6). Catalysed by beta-lactamase class A: TBSG_01926.
